One subsystem of 1717.381 (emmamglass/ProbioticsAndWomensHealth), a genome-scale metabolic model of Corynebacterium diphtheriae: 21 reactions and 20 genes.
The model file names no subsystems; reactions are grouped by the subsystem or pathway that their identifiers have in BiGG, VMH, KEGG or MetaCyc, so a group may be only a fragment of its pathway.
The model names genes by KEGG entries, such as maga:Mag101_08160. These are probably homologs, not this organism's own genes.

- 2,5-Dioxopentanoate + NH3 → 1-Pyrroline-4-hydroxy-2-carboxylate + H2O + H+ in the cytosol. 1-Pyrroline-4-hydroxy-2-carboxylate aminohydrolase (decyclizing) (EC 3.5.4.22), encoded by maga:Mag101_08160.
- 4-Hydroxy-L-glutamate + NADH + 2 H+ ⇌ L-4-Hydroxyglutamatesemialdehyde + H2O + NAD in the cytosol. L-erythro-4-Hydroxyglutamate:NAD+ oxidoreductase (EC 1.5.1.12, 1.5.99.8), encoded by air:NCTC12972_00300.
- N-Acetylornithine + 2-Oxoglutarate ⇌ L-Glutamate + 2-Acetamido-5-oxopentanoate in the cytosol. 2-N-acetyl-L-ornithine:2-oxoglutarate 5-aminotransferase (EC 2.6.1.11), encoded by cdp:CD241_1101.
- H2O + NAD + L-Glutamate5-semialdehyde ⇌ NADH + L-Glutamate + 2 H+ in the cytosol. L-Glutamate 5-semialdehyde:NAD+ oxidoreductase (EC 1.2.1.88, 1.5.1.12), encoded by air:NCTC12972_00300.
- ATP + L-Glutamate ⇌ ADP + L-Glutamyl 5-phosphate in the cytosol. ATP-L-glutamate 5-phosphotransferase (EC 2.7.2.11), encoded by cde:CDHC02_1695.
- L-Glutamyl 5-phosphate + NADPH + H+ → L-Glutamate5-semialdehyde + NADP + Phosphate in the cytosol. Glutamate-5-Semialdehyde Dehydrogenase, Glyoxysome (EC 1.2.1.41), encoded by cde:CDHC02_1694.
- Acetyl-CoA + L-Glutamate → N-Acetyl-L-glutamate + CoA + H+ in the cytosol. Amino-Acid N-Acetyltransferase (EC 2.3.1.1), encoded by cdi:DIP2046 or cdh:CDB402_1055.
- L-Glutamate + N-Acetylornithine ⇌ Ornithine + N-Acetyl-L-glutamate in the cytosol. 2-N-acetyl-L-ornithine:L-glutamate N-acetyltransferase (EC 2.3.1.35), encoded by cdh:CDB402_1055.
- Ornithine + Carbamoylphosphate → Citrulline + Phosphate + H+ in the cytosol. Carbamoyl-phosphate:L-ornithine carbamoyltransferase (EC 2.1.3.3), encoded by cdp:CD241_1102.
- Ornithine → L-Proline + NH3 in the cytosol. L-Ornithine Ammonia-Lyase (Cyclizing; L-Proline-Forming) (EC 4.3.1.12), encoded by car:cauri_1343.
- L-Proline + NADP ⇌ NADPH + 2 H+ + 1-Pyrroline-5-carboxylate in the cytosol. 1-pyrroline-5-carboxylate reductase (EC 1.5.1.2), encoded by cdi:DIP0394.
- NAD + L-Proline ⇌ NADH + 2 H+ + 1-Pyrroline-5-carboxylate in the cytosol. 1-pyrroline-5-carboxylate reductase (EC 1.5.1.2), encoded by cdi:DIP0394.
- L-Proline → D-Proline in the cytosol. Proline Racemase (EC 5.1.1.4), encoded by hdi:HDIA_0807.
- ATP + N-Acetyl-L-glutamate ⇌ ADP + n-acetylglutamyl-phosphate in the cytosol. ACETYLGLUTKIN-RXN (EC 2.7.2.8), encoded by cdh:CDB402_1056.
- n-acetylglutamyl-phosphate + NADPH + H+ ⇌ 2-Acetamido-5-oxopentanoate + NADP + Phosphate in the cytosol. N-Acetyl-G-Glutamyl-Phosphate Reductase, Irreversible, Mitochondrial (EC 1.2.1.38), encoded by cdb:CDBH8_1149.
- (2S,4R)-2-amino-4-hydroxypentanedioate + 2-Oxoglutarate ⇌ (2R)-2-hydroxy-4-oxopentanedioate + L-Glutamate in the cytosol. L-erythro-4-Hydroxyglutamate:2-oxoglutarate aminotransferase (EC 2.6.1.1, 2.6.1.23), encoded by pmut:DPM13_18890 or pto:PTO1109.
- Putrescine + H2O + O2 → 4-Aminobutanal + NH3 + H2O2 in the cytosol. Putrescine:oxygen oxidoreductase (deaminating) (EC 1.4.3.10, 1.4.3.22), encoded by csp:WM42_0722.
- trans-4-Hydroxy-L-proline + NAD ⇌ 3-Hydroxy-L-1-pyrroline-5-carboxylate + NADH + 2 H+ in the cytosol. HPROa (EC 1.5.1.2), encoded by cdi:DIP0394.
- NADP + trans-4-Hydroxy-L-proline ⇌ NADPH + 2 H+ + 3-Hydroxy-L-1-pyrroline-5-carboxylate in the cytosol. L-hydroxyproline dehydrogenase (NADP) (EC 1.5.1.2), encoded by cdi:DIP0394.
- Acetyl-CoA + Putrescine → N-Acetylputrescine + CoA + H+ in the cytosol. Acetyl-Coa:Putrescine N-Acetyltransferase (EC 2.3.1.57), encoded by kol:Kole_1186 or nac:AQV86_03820.
- 4-Guanidinobutanamide + H2O → 4-Guanidinobutanoate + NH3 in the cytosol. 4-Guanidinobutanamide amidohydrolase (EC 3.5.1.4), encoded by lagg:B0E33_10030 or cmd:B841_12100.

Subsystem: Arginine and proline metabolism